Pathway: Naphthalene degradation - Xanthomonas citri pv. citri UI7
KEGG pathway xcu00626
Organism: Xanthomonas citri pv. citri UI7 (Prokaryotes > Bacteria > other Gammaproteobacteria > Xanthomonas)
Projected from a reference pathway through KEGG orthologs, so not all of it need apply to this organism.
Class: Metabolism > Xenobiotics biodegradation and metabolism

[Reactions]
  1-Hydroxymethylnaphthalene => 1-Naphthaldehyde. 1-Hydroxymethylnaphthalene + NAD+ <=> 1-Naphthaldehyde + NADH + H+ (R06917, EC 1.1.1.1). Catalysed by alcohol dehydrogenase: J159_02991; S-(hydroxymethyl)glutathione dehydrogenase / alcohol dehydrogenase: J159_00770, J159_00854.
  (2-Naphthyl)methanol => 2-Naphthaldehyde. (2-Naphthyl)methanol + NAD+ <=> 2-Naphthaldehyde + NADH + H+ (R06927, EC 1.1.1.1). Catalysed by alcohol dehydrogenase: J159_02991; S-(hydroxymethyl)glutathione dehydrogenase / alcohol dehydrogenase: J159_00770, J159_00854.
